Pathway: One carbon pool by folate - Clostridium tetani E88
KEGG pathway ctc00670
Organism: Clostridium tetani E88 (Prokaryotes > Bacteria > Clostridia > Clostridium)
The steps and any description are KEGG's general ones. This genome's genes are matched to them by orthology.
Class: Metabolism > Metabolism of cofactors and vitamins

## C1-unit interconversion, prokaryotes (module M00140, partly present)
1. Tetrahydrofolate <=> 5,10-Methylenetetrahydrofolate. Reaction R00945. No gene is listed for this step.
2. 5,10-Methylenetetrahydrofolate <=> 5,10-Methenyltetrahydrofolate. 5,10-Methylenetetrahydrofolate + NADP+ <=> 5,10-Methenyltetrahydrofolate + NADPH (R01220, EC 1.5.1.5). Catalysed by methylenetetrahydrofolate dehydrogenase (NADP+) / methenyltetrahydrofolate cyclohydrolase: CTC_01579.
3. 5,10-Methenyltetrahydrofolate <=> 10-Formyltetrahydrofolate. 5,10-Methenyltetrahydrofolate + H2O <=> 10-Formyltetrahydrofolate + H+ (R01655, EC 3.5.4.9). Catalysed by methylenetetrahydrofolate dehydrogenase (NADP+) / methenyltetrahydrofolate cyclohydrolase: CTC_01579; methenyltetrahydrofolate cyclohydrolase: CTC_02303.
4. 10-Formyltetrahydrofolate <=> Tetrahydrofolate. Tetrahydrofolate + Formate + ATP <=> ADP + Orthophosphate + 10-Formyltetrahydrofolate (R00943, EC 6.3.4.3). Catalysed by formate--tetrahydrofolate ligase: CTC_02304.

## Further reactions
* 5-Methyltetrahydrofolate <=> Tetrahydrofolate. 5-Methyltetrahydrofolate + L-Homocysteine <=> Tetrahydrofolate + L-Methionine (R00946, EC 2.1.1.13). Catalysed by 5-methyltetrahydrofolate--homocysteine methyltransferase: CTC_01806.
* 5,10-Methylenetetrahydrofolate <=> Tetrahydrofolate. 5,10-Methylenetetrahydrofolate + dUMP + NADPH + H+ <=> Tetrahydrofolate + dTMP + NADP+ (R06613, EC 2.1.1.148). Catalysed by thymidylate synthase (FAD): CTC_02620.
* Folinic acid => 5,10-Methenyltetrahydrofolate. ATP + Folinic acid + H+ <=> ADP + Orthophosphate + 5,10-Methenyltetrahydrofolate (R02301, EC 6.3.3.2). Catalysed by glutamate formiminotransferase / 5-formyltetrahydrofolate cyclo-ligase: CTC_02305; 5-formyltetrahydrofolate cyclo-ligase: CTC_01011.
* 5-Formiminotetrahydrofolate <=> Tetrahydrofolate. 5-Formiminotetrahydrofolate + L-Glutamate <=> Tetrahydrofolate + N-Formimino-L-glutamate (R02287, EC 2.1.2.5). Catalysed by glutamate formiminotransferase / 5-formyltetrahydrofolate cyclo-ligase: CTC_02305.
* 5,10-Methenyltetrahydrofolate => Tetrahydrofolate. 5'-Phosphoribosylglycinamide + 5,10-Methenyltetrahydrofolate + H2O <=> 5'-Phosphoribosyl-N-formylglycinamide + Tetrahydrofolate (R04326, EC 2.1.2.2). Catalysed by phosphoribosylglycinamide formyltransferase 1: CTC_01963.
* Folinic acid => Tetrahydrofolate. Folinic acid + L-Glutamate <=> Tetrahydrofolate + N-Formyl-L-glutamate (R03189, EC 2.1.2.5). Catalysed by glutamate formiminotransferase / 5-formyltetrahydrofolate cyclo-ligase: CTC_02305.
* 10-Formyltetrahydrofolate => Tetrahydrofolate. L-Methionyl-tRNA + 10-Formyltetrahydrofolate <=> Tetrahydrofolate + N-Formylmethionyl-tRNA (R03940, EC 2.1.2.9). Catalysed by methionyl-tRNA formyltransferase: CTC_01220.
* 10-Formyltetrahydrofolate <=> Tetrahydrofolate. 10-Formyltetrahydrofolate + 5'-Phosphoribosylglycinamide <=> Tetrahydrofolate + 5'-Phosphoribosyl-N-formylglycinamide (R04325, EC 2.1.2.2). Catalysed by phosphoribosylglycinamide formyltransferase 1: CTC_01963.
* 10-Formyltetrahydrofolate <=> Tetrahydrofolate. 10-Formyltetrahydrofolate + 1-(5'-Phosphoribosyl)-5-amino-4-imidazolecarboxamide <=> Tetrahydrofolate + 1-(5'-Phosphoribosyl)-5-formamido-4-imidazolecarboxamide (R04560, EC 2.1.2.3). Catalysed by phosphoribosylaminoimidazolecarboxamide formyltransferase / IMP cyclohydrolase: CTC_01962.
